Streptomycin biosynthesis in Corynebacterium minutissimum
Subsystem of 38301.0 (lanl/friendlyNets), a genome-scale metabolic model of Corynebacterium minutissimum. It holds 5 reactions and 5 genes.
The model file names no subsystems; reactions are grouped by the subsystem or pathway that their identifiers have in BiGG, VMH, KEGG or MetaCyc, so a group may be only a fragment of its pathway.

1. dTTP:alpha-D-glucose-1-phosphate thymidylyltransferase, EC 2.7.7.24
   Glucose-1-phosphate + TTP -> PPi + dTDPglucose  (cytosol)
   Genes: SQI00956.1

2. dTDPglucose 4,6-hydro-lyase, EC 4.2.1.46
   dTDPglucose -> H2O + dTDP-4-oxo-6-deoxy-D-glucose  (cytosol)
   Genes: SQI00954.1 or SQI00429.1

3. dTDP-4-dehydro-6-deoxy-D-glucose 3,5-epimerase, EC 5.1.3.13
   dTDP-4-oxo-6-deoxy-D-glucose <-> dTDP-4-oxo-L-rhamnose  (cytosol)
   Genes: SQI00955.1

4. dTDP-6-deoxy-L-mannose:NADP+ 4-oxidoreductase, EC 1.1.1.133
   dTDP-rhamnose + NADP <-> NADPH + H+ + dTDP-4-oxo-L-rhamnose  (cytosol)
   Genes: SQI00955.1

5. ATP:D-glucose 6-phosphotransferase, EC 2.7.1.1, 2.7.1.2
   ATP + D-Glucose -> ADP + H+ + D-glucose-6-phosphate  (cytosol)
   Genes: SQH99386.1